AGORA2 Escherichia coli KTE4: Xenobiotics metabolism
Organism: Escherichia coli KTE4
34 reactions and 42 genes.

1. 2-Aryl-2-methylmalonate carboxy-lyase
   2-Aryl-2-methylmalonate + H+ <-> 2-Arylpropionate + CO2  (cytosol)
   Genes: WP_001283509.1 or WCC_RS10620

2. alcophosphamide:NAD+ oxidoreductase
   Aldophosphamide + H+ + NADH <-> Alcophosphamide + NAD+  (cytosol)
   Genes: WP_000234743.1 or WP_000135343.1 or WCC_RS02630 or WP_001058819.1 or WCC_RS04095 or WCC_RS00160 or WCC_RS14880 or WP_001350789.1 or WCC_RS19060 or WCC_RS16015 or WP_000737377.1 or WP_000645197.1 or WCC_RS20505

3. 2-carboxybenzaldehyde dehydrogenase
   H2O + NAD+ + o-Formylbenzoic acid <-> 2 H+ + NADH + Phthalate  (cytosol)
   Genes: WCC_RS04910 or WP_001289178.1 or WP_000799949.1

4. Cyclohexylamine:oxygen oxidoreductase (deaminating)
   Cyclohexylamine + H2O + O2 -> Cyclohexanone + Hydrogen peroxide + Ammonium  (cytosol)
   Genes: WP_001094478.1 or WCC_RS09730

5. cis-3-Chloro-2-propene-1-ol:NAD+ oxidoreductase
   cis-3-Chloro-2-propene-1-ol + NAD+ <-> cis-3-Chloroallyl aldehyde + H+ + NADH  (cytosol)
   Genes: WP_000234743.1 or WCC_RS02630 or WP_000135343.1 or WP_001058819.1 or WCC_RS00160 or WCC_RS04095 or WP_001350789.1 or WCC_RS14880 or WCC_RS16015 or WP_000737377.1 or WCC_RS19060 or WCC_RS20505 or WP_000645197.1

6. Cephalosporin-C acetylhdrolase
   Cephalosporin C + H2O <-> Acetate + Deacetylcephalosporin C + H+  (cytosol)
   Genes: WP_001298606.1

7. Malonyl-CoA:3,4-dichloroaniline N-malonyltransferase
   3,4-Dichloroaniline + Malonyl-CoA <-> N-(3,4-Dichlorophenyl)-malonamate + CoA  (cytosol)
   Genes: WP_001513803.1 or WCC_RS14950

8. Dichloromethane chloride-lyase (chloride-hydrolysing)
   Dichloromethane + H2O <-> 2 Hydrochloric Acid + formaldehyde  (cytosol)
   Genes: WCC_RS06705 or WCC_RS03055 or WP_000281691.1

9. formaldehyde:NAD+ oxidoreductase (mycothiol-formylating)
   formaldehyde + Mycothiol + NAD+ <-> H+ + NADH + S-Formylmycothiol  (cytosol)
   Genes: WP_000799949.1 or WP_001289178.1 or WCC_RS04910

10. 5,6-dihydro-5-fluorouracil amidohydrolase
   5,6-Dihydro-5-fluorouracil + H2O <-> alpha-Fluoro-beta-ureidopropionic acid + H+  (cytosol)
   Genes: WCC_RS00755

11. 5-deoxy-5-fluorocytidine aminohydrolase
   5-Deoxy-5-fluorocytidine + H2O + H+ <-> 5-Deoxy-5-fluorouridine + Ammonium  (cytosol)
   Genes: WCC_RS19600

12. N-Formimino-L-aspartate iminohydrolase
   H2O + N-Formimino-L-aspartate <-> N-Formyl-L-aspartate + Ammonium  (cytosol)
   Genes: WCC_RS19670

13. ATP:5-fluorodeoxyuridine 5-phosphotransferase
   5-Fluorodeoxyuridine + ATP <-> 5-Fluorodeoxyuridine monophosphate + ADP  (cytosol)
   Genes: WP_001173653.1

14. ATP:5-fluorouridine 5-phosphotransferase
   5-Fluorouridine + ATP <-> 5-Fluorouridine monophosphate + ADP  (cytosol)
   Genes: WP_000808350.1 or WCC_RS08680

15. 5-fluorouridine monophosphate:diphosphate phospho-alpha-D-ribosyl-transferase
   5-Fluorouracil + H+ + 5-Phospho-alpha-D-ribose 1-diphosphate <-> 5-Fluorouridine monophosphate + Diphosphate  (cytosol)
   Genes: WP_000334221.1 or WCC_RS10975

16. ATP:guanidinoethyyl-methyl-phosphate phosphotransferase
   ATP + Guanidinoethyl methyl phosphate <-> ADP + H+ + N-Phosphoguanidinoethyl methyl phosphate  (cytosol)
   Genes: WCC_RS10090

17. 4-Hydroxybenzoylformate carboxy-lyase
   4-Hydroxybenzoylformate + H+ <-> 4-Hydroxybenzaldehyde (iJN746) + CO2  (cytosol)
   Genes: WCC_RS0125115

18. Trichloroethanol:NAD+ Oxidoreductase, EC 1.1.1.1
   Chloral Hydrate + H+ + NADH -> Trichloroethanol + H2O + NAD+  (cytosol)
   Genes: WP_000234743.1 or WCC_RS02630 or WP_000135343.1 or WP_001058819.1 or WCC_RS00160 or WCC_RS04095 or WP_001350789.1 or WCC_RS14880 or WP_000737377.1 or WCC_RS16015 or WCC_RS19060 or WCC_RS20505 or WP_000645197.1

19. 4-Hydroxymethylsalicylaldehyde: NAD+ Oxidoreductase
   2-Hydroxy-4-hydroxymethyl-benzaldehyde + H2O + NAD+ <-> 4-Hydroxymethylsalicylate + 2 H+ + NADH  (cytosol)
   Genes: WP_000799949.1 or WCC_RS04910 or WP_001289178.1

20. 1-Hydroxy-2-naphthaldehyde: NAD+ Oxidoreductase
   1-Hydroxy-2-naphthaldehyde + H2O + NAD+ <-> 1-Hydroxy-2-naphthoate + 2 H+ + NADH  (cytosol)
   Genes: WP_001289178.1 or WCC_RS04910 or WP_000799949.1

21. 2-hydroxy-6-oxocyclohexane-1-carbonyl-CoA hydrolase (decyclizing)
   6-Oxo-2-hydroxycyclohexane-1-carboxyl-CoA + H2O <-> 3-Hydroxypimelyl-CoA + H+  (cytosol)
   Genes: WCC_RS11745 or WCC_RS20425

22. 4-hydroxy-5-phenyltetrahydro-1,3-oxazin-2-one:NAD+ oxidoreductase
   4-Hydroxy-5-phenyltetrahydro-1,3-oxazin-2-one + NAD+ <-> 5-Phenyl-1,3-oxazinane-2,4-dione + H+ + NADH  (cytosol)
   Genes: WCC_RS19060 or WCC_RS16015 or WP_000737377.1 or WCC_RS20505 or WP_000645197.1 or WCC_RS04095 or WCC_RS00160 or WCC_RS14880 or WP_001350789.1 or WP_000135343.1 or WCC_RS02630 or WP_001058819.1 or WP_000234743.1

23. 3-Isopropylbut-3-enoyl-CoA thioesterase
   3-Isopropylbut-3-enoyl-CoA + H2O <-> 3-Isopropylbut-3-enoic acid + CoA + 2 H+  (cytosol)
   Genes: WCC_RS11745 or WCC_RS20425

24. 2-Ketocyclohexane-1-carboxyl-CoA Hydrolase
   2-Oxocyclohexane-1-carbonyl-CoA + H2O <-> 2 H+ + Pimeloyl-CoA  (cytosol)
   Genes: WCC_RS11745 or WCC_RS20425

25. ATP:5-methyldeoxycytidine-5-phosphate phosphotransferase
   ATP + Deoxy-5-methylcytidylate <-> 5-Methyldeoxycytidine diphosphate + ADP  (cytosol)
   Genes: WP_000224573.1

26. 3-Methylsalicylaldehyde: NAD+ Oxidoreductase
   H2O + 2-Hydroxy-3-methylbenzaldehyde + NAD+ <-> 3-Methylsalicylate + 2 H+ + NADH  (cytosol)
   Genes: WP_000799949.1 or WCC_RS04910 or WP_001289178.1

27. 1-Naphthaldehyde: NAD+ Oxidoreductase
   1-Naphthaldehyde + H2O + NAD+ <-> alpha-Naphthoic acid + 2 H+ + NADH  (cytosol)
   Genes: WP_000799949.1 or WCC_RS04910 or WP_001289178.1

28. 2-Naphthaldehyde: NAD+ Oxidoreductase
   2-Naphthaldehyde + H2O + NAD+ <-> beta-Naphthoic acid + 2 H+ + NADH  (cytosol)
   Genes: WP_000799949.1 or WP_001289178.1 or WCC_RS04910

29. Penicillin hydrolase
   H2O + Penicillin <-> H+ + Penicilloic acid  (cytosol)
   Genes: WCC_RS00755

30. Penicillin G Hydrolase
   H2O + Penicillin G -> Benzylpenicilloic acid + H+  (cytosol)
   Genes: WCC_RS00755

31. 2-phenyl-1,3-propanediol monocarbamate:NAD+ oxidoreductase
   2-Phenyl-1,3-propanediol monocarbamate + NAD+ <-> 3-Carbamoyl-2-phenylpropionaldehyde + H+ + NADH  (cytosol)
   Genes: WP_000645197.1 or WCC_RS20505 or WCC_RS19060 or WP_000737377.1 or WCC_RS16015 or WCC_RS14880 or WP_001350789.1 or WCC_RS04095 or WCC_RS00160 or WP_001058819.1 or WP_000135343.1 or WCC_RS02630 or WP_000234743.1

32. trans-3-Chloro-2-propene-1-ol:NAD+ oxidoreductase
   NAD+ + trans-3-Chloro-2-propene-1-ol <-> H+ + NADH + trans-3-Chloroallyl aldehyde  (cytosol)
   Genes: WP_001350789.1 or WCC_RS14880 or WCC_RS00160 or WCC_RS04095 or WCC_RS20505 or WP_000645197.1 or WCC_RS16015 or WP_000737377.1 or WCC_RS19060 or WP_000234743.1 or WP_001058819.1 or WCC_RS02630 or WP_000135343.1

33. 6-thioinosine 5-monophosphate:NAD+ oxidoreductase
   6-Thioinosine 5-monophosphate + H2O + NAD+ <-> 6-Thioxanthine 5-monophosphate + H+ + NADH  (cytosol)
   Genes: WP_001296289.1

34. ATP:viomycin O-phosphotransferase
   ATP + Viomycin <-> ADP + H+ + O-Phosphoviomycin  (cytosol)
   Genes: WP_000002899.1 or WCC_RS01740